Aflatoxin biosynthesis in Toxoplasma gondii ME49
Subsystem of Model Exported from COBRA Toolbox (BioSystemsUM/merlinv4_paper), a genome-scale metabolic model of Toxoplasma gondii ME49. It holds 14 reactions and 28 genes.

1. acetyl-CoA:carbon-dioxide ligase (ADP-forming)
   ATP + Acetyl-CoA + HCO3- <-> ADP + Orthophosphate + Malonyl-CoA  (unknownCompartment1)
   Genes: PDHE2 [TGME49_206610] or TGME49_219550 or TGME49_285680 or TGME49_284190 or TGME49_269600 or ACC1 [TGME49_221320] or ACC2 [TGME49_218560] or SRS59B [TGME49_251958]
   Note: Included by getKEGGModelForOrganism (using HMMs)

2. malonyl-CoA:hexanoate malonyltransferase (norsolorinic acid anthrone-forming)
   7 Malonyl-CoA + Hexanoyl-[acp] <-> 2 H2O + 7 CoA + 7 CO2 + Acyl-carrier protein + Norsolorinic acid anthrone  (unknownCompartment1)
   Genes: TGME49_294820 or TGME49_204560
   Note: Included by getKEGGModelForOrganism (using HMMs)

3. versicolorone:NADP+ oxidoreductase
   NADP+ + Versicolorone <-> NADPH + H+ + 1'-Hydroxyversicolorone  (unknownCompartment1)
   Genes: TGME49_208040 or TGME49_270100
   Note: Included by getKEGGModelForOrganism (using HMMs)

4. (1'S)-averantin:NADP+ oxidoreductase
   NADP+ + (1'S)-Averantin <-> NADPH + H+ + Norsolorinic acid  (unknownCompartment1)
   Genes: TGME49_294820 or TGME49_253960 or TGME49_217740 or TGME49_271888 or TGME49_269120 or HAD2SCP2 [TGME49_234570] or TGME49_290890 or TGME49_226300 or TGME49_309265 or TGME49_260460 or TGME49_231920
   Note: Included by getKEGGModelForOrganism (using HMMs)

5. (1'S)-averantin,[reduced NADPH---hemoprotein reductase]:oxygen oxidoreductase (5'-hydroxylating)
   Oxygen + [Reduced NADPH---hemoprotein reductase] + (1'S)-Averantin <-> H2O + [Oxidized NADPH---hemoprotein reductase] + (1'S,5'S)-5'-Hydroxyaverantin  (unknownCompartment1)
   Genes: TGME49_315770
   Note: Included by getKEGGModelForOrganism (using HMMs)

6. (1'S)-averantin,[reduced NADPH---hemoprotein reductase]:oxygen oxidoreductase (5'-hydroxylating)
   Oxygen + [Reduced NADPH---hemoprotein reductase] + (1'S)-Averantin <-> H2O + [Oxidized NADPH---hemoprotein reductase] + (1'S,5'R)-5'-Hydroxyaverantin  (unknownCompartment1)
   Genes: TGME49_315770
   Note: Included by getKEGGModelForOrganism (using HMMs)

7. (1'S,5'R)-hydroxyaverantin:NAD+ oxidoreductase
   NAD+ + (1'S,5'R)-5'-Hydroxyaverantin <-> NADH + H+ + 5'-Oxoaverantin  (unknownCompartment1)
   Genes: TGME49_253960 or TGME49_217740 or TGME49_269120 or TGME49_226300 or TGME49_260460
   Note: Included by getKEGGModelForOrganism (using HMMs)

8. (1'S,5'S)-hydroxyaverantin:NAD+ oxidoreductase
   NAD+ + (1'S,5'S)-5'-Hydroxyaverantin <-> NADH + H+ + 5'-Oxoaverantin  (unknownCompartment1)
   Genes: TGME49_253960 or TGME49_217740 or TGME49_269120 or TGME49_226300 or TGME49_260460
   Note: Included by getKEGGModelForOrganism (using HMMs)

9. 5'-oxoaverantin hydro-lyase [(1'S,5'S)-averufin forming]
   5'-Oxoaverantin <-> H2O + (1'S,5'S)-Averufin  (unknownCompartment1)
   Genes: TGME49_313950 or TGME49_213340 or TGME49_244850
   Note: Included by getKEGGModelForOrganism (using HMMs)

10. versiconol acetate O-acetylhydrolase
   H2O + Versiconol acetate <-> Acetate + Versiconol  (unknownCompartment1)
   Genes: TGME49_238200 or TGME49_250360
   Note: Included by getKEGGModelForOrganism (using HMMs)

11. versiconal-hemiacetal-acetate O-acetylhydrolase
   H2O + Versiconal hemiacetal acetate <-> Acetate + Versiconal  (unknownCompartment1)
   Genes: TGME49_238200 or TGME49_250360
   Note: Included by getKEGGModelForOrganism (using HMMs)

12. versiconol:NADP+ oxidoreductase
   NADP+ + Versiconol <-> NADPH + H+ + Versiconal  (unknownCompartment1)
   Genes: TGME49_208040 or TGME49_270100
   Note: Included by getKEGGModelForOrganism (using HMMs)

13. versiconal hydro-lyase (versicolorin-B forming)
   Versiconal <-> H2O + Versicolorin B  (unknownCompartment1)
   Genes: TGME49_313950 or TGME49_213340 or TGME49_244850
   Note: Included by getKEGGModelForOrganism (using HMMs)

14. versiconol-acetate:NADP+ oxidoreductase
   NADP+ + Versiconol acetate <-> NADPH + H+ + Versiconal hemiacetal acetate  (unknownCompartment1)
   Genes: TGME49_208040 or TGME49_270100
   Note: Included by getKEGGModelForOrganism (using HMMs)

Genes: PDHE2, TGME49_219550, TGME49_285680, TGME49_284190, TGME49_269600, ACC1, ACC2, SRS59B, TGME49_208040, TGME49_270100, TGME49_294820, TGME49_204560, TGME49_253960, TGME49_217740, TGME49_271888, TGME49_269120, HAD2SCP2, TGME49_290890, TGME49_226300, TGME49_309265, TGME49_260460, TGME49_231920, TGME49_315770, TGME49_238200, TGME49_250360, TGME49_313950, TGME49_213340, TGME49_244850